Pseudomonas_fluorescens_Pf-5_SEED_model (yw595/SEED): Nitrogen metabolism
Organism: Pseudomonas fluorescens
3 reactions and 4 genes.
The model file names no subsystems; reactions are grouped by the subsystem or pathway that their identifiers have in BiGG, VMH, KEGG or MetaCyc, so a group may be only a fragment of its pathway.

1. Reduced azurin:oxygen oxidoreductase (rxn05890), EC 1.7.2.1
   H2O + NO + Oxidized azurin <-> 2 H+ + Nitrite + Reduced azurin  (cytosol)
   Genes: peg.5616

2. Carbonic acid hydro-lyase (rxn00102), EC 4.2.1.1
   H+ + H2CO3 <-> H2O + CO2  (cytosol)
   Genes: (peg.5350) or (peg.1525) or (peg.60)

3. carbamate hydro-lyase (rxn05064), EC 4.2.1.104
   2 H+ + Carbamate <-> CO2 + NH3  (cytosol)
   Genes: none (spontaneous)